AGORA2 Escherichia coli KTE133: Thiamine metabolism
Organism: Escherichia coli KTE133
15 reactions and 23 genes.

- 5-amino-1-(5-phospho-D-ribosyl)imidazole + H2O → 4-Amino-5-hydroxymethyl-2-methylpyrimidine + glycolaldehyde + 0.5 O2 + phosphate in the cytosol. 4-amino-5-hydroxymethyl-2-methylpyrimidine synthetase, encoded by WIW_RS02810. MetaNetX MNXR80464.
- 4-Amino-5-hydroxymethyl-2-methylpyrimidine + ATP → 4-Amino-2-methyl-5-phosphomethylpyrimidine + ADP + H+ in the cytosol. hydroxymethylpyrimidine kinase (ATP) (EC 2.7.1.49), encoded by WIW_RS12160. MetaNetX MNXR2985.
- 4-Amino-2-methyl-5-phosphomethylpyrimidine + ATP → 2-Methyl-4-amino-5-hydroxymethylpyrimidine diphosphate + ADP in the cytosol. phosphomethylpyrimidine kinase (EC 2.7.4.7), encoded by 1169386.3.2263_18.peg. MetaNetX MNXR69768.
- 2-Methyl-4-amino-5-hydroxymethylpyrimidine diphosphate + 4-Methyl-5-(2-phosphoethyl)-thiazole + H+ → Diphosphate + Thiamin monophosphate in the cytosol. thiamine-phosphate diphosphorylase (EC 2.5.1.3), encoded by WIW_RS02815. MetaNetX MNXR55960.
- H2O + Thiamin monophosphate → phosphate + Thiamin in the cytosol. Thiamin Phosphatase (EC 3.1.3.1, 3.1.3.100, 3.1.3.2), encoded by WP_001350296.1. KEGG R02135; MetaNetX MNXR104823.
- ATP + Thiamin → ADP + H+ + Thiamin monophosphate in the cytosol. thiamine kinase (EC 2.7.1.89), encoded by WP_001116598.1 or WIW_RS17215.
- ATP + Thiamin monophosphate → ADP + Thiamine diphosphate in the cytosol. thiamine-phosphate kinase (EC 2.7.4.16), encoded by WIW_RS20530 or WP_000742109.1.
- 2-Methyl-4-amino-5-hydroxymethylpyrimidine diphosphate + 4-Methyl-5-[2-(phosphonooxy)ethyl]-1,3-thiazole-2-carboxylate + 2 H+ ⇌ CO2 + Diphosphate + Thiamin monophosphate in the cytosol. Thiamine-phosphate diphosphorylase, encoded by 1169386.3.4191_5.peg.
- H2O + Thiamin → 4-Amino-5-hydroxymethyl-2-methylpyrimidine + 4-Methyl-5-(2-hydroxyethyl)-thiazole + H+ in the cytosol. thiaminase (EC 3.5.99.2), encoded by WIW_RS19465 or WP_001237072.1 or WP_000766886.1. MetaNetX MNXR5106.
- 4-Methyl-5-(2-hydroxyethyl)-thiazole + ATP → 4-Methyl-5-(2-phosphoethyl)-thiazole + ADP + H+ in the cytosol. hydroxyethylthiazole kinase (EC 2.7.1.50), encoded by WIW_RS12155 or WP_001195616.1. MetaNetX MNXR2946.
- 5-amino-1-(5-phospho-D-ribosyl)imidazole + H2O + NAD+ → 4-Amino-2-methyl-5-phosphomethylpyrimidine + 2 Formate + 3 H+ + NADH in the cytosol. 4-amino-2-methyl-5-phosphomethylpyrimidine synthetase, no gene assigned. MetaNetX MNXR68362.
- 5-amino-1-(5-phospho-D-ribosyl)imidazole + S-Adenosyl-L-methionine → 4-Amino-2-methyl-5-phosphomethylpyrimidine + carbon monoxide + 5-Deoxyadenosine + Formate + 2 H+ + L-methionine in the cytosol. 4-amino-2-methyl-5-phosphomethylpyrimidine synthetase, encoded by 1169386.3.4192_16.peg.
- Adenylyl-[ThiS protein] + S-sulfanylcysteine-[IscS protein] + NADPH ⇌ AMP + HS-[IscS protein] + NADP+ + Thiocarboxy-[ThiS protein] in the cytosol. tRNA uracil 4-sulfurtransferase, encoded by 1169386.3.516_15.peg.
- 1-deoxy-D-xylulose 5-phosphate + Iminoglycine + Thiocarboxy-[ThiS protein] ⇌ 2-[(2R,5Z)-2-Carboxy-4-methylthiazol-5(2H)-ylidene]ethyl phosphate + 2 H2O + H+ + [ThiS protein] in the cytosol. Thiazole synthase, encoded by 1169386.3.4188.peg.
- ATP + L-cysteine + 1-deoxy-D-xylulose 5-phosphate + L-tyrosine → 4-Hydroxy-benzyl alcohol + 4-Methyl-5-(2-phosphoethyl)-thiazole + L-alanine + AMP + CO2 + H2O + H+ + Diphosphate in the cytosol. thiazole phosphate synthesis, encoded by WIW_RS02830 and unknown gene and WIW_RS02820 and unknown gene and WP_000144575.1 and (WP_001166248.1 or WIW_RS02825). MetaNetX MNXR69971.

Genes: WIW_RS02810, 1169386.3.4192_16.peg, 1169386.3.4188.peg, WIW_RS12155, WP_001195616.1, WIW_RS12160, 1169386.3.2263_18.peg, 1169386.3.516_15.peg, WP_001350296.1, WIW_RS02830, WIW_RS02820, WP_000144575.1, WP_001166248.1, WIW_RS02825, WP_001116598.1, WIW_RS17215, WIW_RS19465, WP_001237072.1, WP_000766886.1, WIW_RS20530, WP_000742109.1, WIW_RS02815, 1169386.3.4191_5.peg